alpha-Linolenic acid metabolism in Staphylococcus aureus (strain Newman)
Subsystem of Path2Models BMID000000141319, a genome-scale metabolic model of Staphylococcus aureus (strain Newman). It holds 3 reactions and 1 gene.
The model assigns no subsystems; reactions are grouped by the KEGG pathway of their KEGG reaction, so a group may be only a fragment of its pathway. Arrows are two-way because the pipeline did not curate directions.

reaction | equation | compartment | EC | gene rule | PMID
MNXR17658_i: R07899 | CoA + OPC4-3-ketoacyl-CoA <=> acetyl-CoA(4-) + jasmonoyl-CoA | intracellular | 2.3.1.16 | NWMN_0167 | -
MNXR17654_i: R07895 | CoA + OPC6-3-ketoacyl-CoA <=> acetyl-CoA(4-) + OPC4-CoA | intracellular | 2.3.1.16 | NWMN_0167 | -
MNXR17650_i: R07891 | CoA + OPC8-3-ketoacyl-CoA <=> acetyl-CoA(4-) + OPC6-CoA | intracellular | 2.3.1.16 | NWMN_0167 | -